Glycine, serine, alanine, and threonine metabolism in Sphingomonas wittichii YR128
Subsystem of EMBL GEMs Sphingomonas wittichii YR128, a genome-scale metabolic model of Sphingomonas wittichii YR128. It holds 4 reactions and 4 genes.
The model file names no subsystems; reactions are grouped by the subsystem or pathway that their identifiers have in BiGG, VMH, KEGG or MetaCyc, so a group may be only a fragment of its pathway.

- L-2-Amino-3-oxobutanoate + CoA → Acetyl-CoA + Glycine in the cytosol. Glycine C acetyltransferase  irreversible (EC 2.3.1.37), encoded by WP_037524763.1.
- L-Homoserine + NAD+ ⇌ L-Aspartate 4-semialdehyde + H+ + NADH in the cytosol. HSDx (EC 1.1.1.3), encoded by WP_037529617.1.
- L-Allo-threonine → Acetaldehyde + Glycine in the cytosol. L-allo-Threonine Aldolase (EC 4.1.2.5), encoded by WP_037525524.1 or WP_037526699.1.
- L-Threonine → Acetaldehyde + Glycine in the cytosol. Threonine aldolase (EC 4.1.2.5), encoded by WP_037525524.1 or WP_037526699.1.